One subsystem of Lactobacillus plantarum strain C410L1 (Tjmoutinho/Lactobacillus), a genome-scale metabolic model of Lactiplantibacillus plantarum: 3 reactions and 4 genes.
The model file names no subsystems; reactions are grouped by the subsystem or pathway that their identifiers have in BiGG, VMH, KEGG or MetaCyc, so a group may be only a fragment of its pathway.

1. 2-phenylacetamide amidohydrolase, EC 3.5.1.4
   H2O + H+ + 2-Phenylacetamide <-> NH3 + PACT  (cytosol)
   Genes: 1590_._310_._peg_._2124

2. acetaldehyde:NAD+ oxidoreductase (CoA-acetylating), EC 1.2.1.10
   NAD + CoA + Acetaldehyde <-> NADH + Acetyl-CoA + H+  (cytosol)
   Genes: 1590_._310_._peg_._2185 or 1590_._310_._peg_._2500

3. L-Phenylalanine:2-oxoglutarate aminotransferase, EC 2.6.1.1, 2.6.1.5, 2.6.1.57
   2-Oxoglutarate + L-Phenylalanine <-> L-Glutamate + Phenylpyruvate  (cytosol)
   Genes: 1590_._310_._peg_._314

Genes: 1590_._310_._peg_._2124, 1590_._310_._peg_._2185, 1590_._310_._peg_._2500, 1590_._310_._peg_._314

Subsystem: Phenylalanine metabolism